Arginine and proline metabolism in Gemella haemolysans ATCC 10379
Subsystem of AGORA 1.03 Gemella haemolysans ATCC 10379, a genome-scale metabolic model of Gemella haemolysans ATCC 10379. It holds 9 reactions and 5 genes.

- 1-Pyrroline-4-hydroxy-2-carboxylate + Water + proton <-> 2,5-Dioxopentanoate + Ammonium in the cytosol. 1-Pyrroline-4-hydroxy-2-carboxylate aminohydrolase (decyclizing), encoded by g.2189.peg.1135.
- N(2)-acetyl-L-ornithine + Carbamoyl phosphate -> N-Acetyl-L-citrulline + hydrogenphosphate in the cytosol. N-acetylornithine carbamoyltransferase, encoded by g.2189.peg.593.
- 2-Oxoglutarate + erythro-4-hydroxy-L-glutamate(1-) -> 4-hydroxy-2-oxoglutarate(2-) + L-glutamate(1-) in the cytosol. L-Erythro-4-Hydroxyglutamate:2-Oxoglutarate Aminotransferase (EC 2.6.1.23), encoded by g.2189.peg.541.
- gamma-glutamyl-gamma-butyraldehyde + Water + Nicotinamide adenine dinucleotide phosphate <-> gamma-glutamyl-gamma aminobutyric acid + 2 proton + Nicotinamide adenine dinucleotide phosphate - reduced in the cytosol. gamma-glutamyl-gamma aminobutyric acid dehydrogenase (EC 1.2.1.-), encoded by g.2189.peg.362.
- gamma-glutamyl-gamma-butyraldehyde + Water + Nicotinamide adenine dinucleotide <-> gamma-glutamyl-gamma aminobutyric acid + 2 proton + Nicotinamide adenine dinucleotide - reduced in the cytosol. Gamma-glutamyl-gamma aminobutyric acid dehydrogenase, NAD, encoded by g.2189.peg.362.
- 5-Methylthioadenosine + Water -> 5-Methylthio-D-ribose + Adenine in the cytosol. methylthioadenosine nucleosidase (EC 3.2.2.16, 3.2.2.9), encoded by g.2189.peg.1574 and g.2189.peg.1574.
- Ornithine + Succinate -> Water + N2-Succinyl-L-ornithine in the cytosol. putative succinylornthine synthesis (hypothetical reaction), no gene assigned.
- Carbamoyl phosphate + N2-Succinyl-L-ornithine -> hydrogenphosphate + N-succinyl-L-citrulline in the cytosol. N-succinyl-L-ornithine transcarbamylase, no gene assigned.
- Water + N-succinyl-L-citrulline -> L-citrulline + proton + Succinate in the cytosol. N-succinyl-L-citrulline desuccinylase (spontaneous), no gene assigned.

Genes: g.2189.peg.1135, g.2189.peg.593, g.2189.peg.541, g.2189.peg.362, g.2189.peg.1574